AGORA2 Staphylococcus aureus M1256: Glycine, serine, alanine, and threonine metabolism
Organism: Staphylococcus aureus M1256
22 reactions and 22 genes.

1. aspartate kinase, irreversible (ASPKi)
   L-aspartate + ATP => 4-Phospho-L-aspartate + ADP  (cytosol)
   Genes: 1169271.3.1779.peg or 1169271.3.1842.peg

2. aspartate-semialdehyde dehydrogenase (ASAD), EC 1.2.1.11
   L-Aspartate 4-semialdehyde + NADP+ + phosphate <=> 4-Phospho-L-aspartate + H+ + NADPH  (cytosol)
   Genes: 1169271.3.1778_2.peg

3. choline dehydrogenase (CHOLD), EC 1.1.1.-, 1.1.1.1
   Choline + NAD+ => betaine aldehyde + H+ + NADH  (cytosol)
   Genes: WWG_RS06570

4. betaine-aldehyde dehydrogenase (BETALDHx), EC 1.2.1.8
   betaine aldehyde + H2O + NAD+ => glycine betaine + 2 H+ + NADH  (cytosol)
   Genes: WWG_RS06565

5. betaine-aldehyde dehydrogenase (BETALDHy), EC 1.2.1.8
   betaine aldehyde + H2O + NADP+ => glycine betaine + 2 H+ + NADPH  (cytosol)
   Genes: WWG_RS06565

6. glycerate dehydrogenase (GLYD), EC 1.1.1.29
   H+ + 3-hydroxypyruvate + NADH <=> D-glycerate + NAD+  (cytosol)
   Genes: WWG_RS08085 or WWG_RS15180

7. Glycerate dehydrogenase (NADP) (GLYDy), EC 1.1.1.79, 1.1.1.81
   H+ + 3-hydroxypyruvate + NADPH <=> D-glycerate + NADP+  (cytosol)
   Genes: WWG_RS15180 or WWG_RS08085

8. homoserine dehydrogenase (NADH) (HSDx), EC 1.1.1.3
   L-homoserine + NAD+ <=> L-Aspartate 4-semialdehyde + H+ + NADH  (cytosol)
   Genes: 1169271.3.1841.peg

9. homoserine dehydrogenase (NADPH) (HSDy), EC 1.1.1.3
   L-homoserine + NADP+ <=> L-Aspartate 4-semialdehyde + H+ + NADPH  (cytosol)
   Genes: 1169271.3.1841.peg

10. homoserine kinase (HSK), EC 2.7.1.39
   ATP + L-homoserine => ADP + H+ + O-phosphonato-L-homoserine(2-)  (cytosol)
   Genes: 1169271.3.1839_6.peg

11. Threonine Synthase (THRS), EC 4.2.3.1
   H2O + O-phosphonato-L-homoserine(2-) => phosphate + L-threonine  (cytosol)
   Genes: 1169271.3.1840.peg

12. Threonine aldolase (THRAi)
   L-threonine => Acetaldehyde + Glycine  (cytosol)
   Genes: 1169271.3.1853.peg

13. glycine-cleavage complex (GCCa), EC 1.4.4.2
   Glycine + H+ + Lipoylprotein => S-Aminomethyldihydrolipoylprotein + CO2  (cytosol)
   Genes: WWG_RS12090 or WWG_RS12085

14. glycine cleavage complex (GCCb), EC 2.1.2.10
   S-Aminomethyldihydrolipoylprotein + 5,6,7,8-Tetrahydrofolate => Dihydrolipolprotein + 5,10-Methylenetetrahydrofolate + Ammonium  (cytosol)
   Genes: WWG_RS15315 and WWG_RS12080

15. glycine-cleavage complex (GCCc), EC 1.8.1.4
   Dihydrolipolprotein + NAD+ => H+ + Lipoylprotein + NADH  (cytosol)
   Genes: (unknown gene and WWG_RS15315) or (WWG_RS12090 and WWG_RS15315 and WWG_RS12085)

16. Glycine Hydroxymethyltransferase, Reversible (GHMT2r), EC 2.1.2.1
   L-serine + 5,6,7,8-Tetrahydrofolate <=> Glycine + H2O + 5,10-Methylenetetrahydrofolate  (cytosol)
   Genes: 1169271.3.1046.peg

17. glycine C-acetyltransferase irreversible (GLYATi)
   Acetyl-CoA + Glycine => L-2-amino-3-oxobutanoic acid + CoA  (cytosol)
   Genes: 1169271.3.2592_4.peg

18. L-threonine dehydrogenase (THRD), EC 1.1.1.103
   NAD+ + L-threonine => L-2-amino-3-oxobutanoic acid + H+ + NADH  (cytosol)
   Genes: 1169271.3.2589.peg

19. L-Threonine Deaminase (THRD_L), EC 4.3.1.19
   L-threonine => 2-Oxobutanoate + Ammonium  (cytosol)
   Genes: 1169271.3.1099_3.peg or 1169271.3.1733_2.peg

20. 3-Phospho-D-glycerateNAD+ 2-oxidoreductase (PGCDr), EC 1.1.1.95
   3-Phospho-D-glycerate + NAD+ <=> 3-phosphonatooxypyruvate(3-) + H+ + NADH  (cytosol)

21. Phosphoserine Transaminase (PSERT), EC 2.6.1.52
   3-phosphonatooxypyruvate(3-) + L-glutamate => 2-Oxoglutarate + O-Phospho-L-serine  (cytosol)
   Genes: 1169271.3.1463_3.peg

22. Phosphoserine Phosphatase (L-Serine) (PSP_L), EC 3.1.3.3
   H2O + O-Phospho-L-serine => phosphate + L-serine  (cytosol)
   Genes: 1169271.3.1461_4.peg